AGORA 1.03 Peptostreptococcus anaerobius DSM 2949: CoA synthesis
Organism: Peptostreptococcus anaerobius DSM 2949
11 reactions and 11 genes.

1. acyl-carrier protein synthase, EC 2.7.8.7
   apoprotein + CoA → acyl carrier protein + H+ + adenosine 3,5-bismonophosphate(4-)  (cytosol)
   Genes: g.29656.CDS.488 or g.29656.CDS.1118

2. 2 dehydropantoate formaldehyde lyase 3 methyl 2 oxobutanoate forming
   2-Dehydropantoate ⇌ 3-methyl-2-oxobutanoate + formaldehyde  (cytosol)
   Genes: g.29656.CDS.550

3. 3-methyl-2-oxobutanoate hydroxymethyltransferase, EC 2.1.2.11
   3-methyl-2-oxobutanoate + H2O + 5,10-Methylenetetrahydrofolate → 2-Dehydropantoate + 5,6,7,8-Tetrahydrofolate  (cytosol)
   Genes: 1122950.3.peg.337

4. 2-dehydropantoate 2-reductase, EC 1.1.1.169
   2-Dehydropantoate + H+ + NADPH → NADP+ + (R)-Pantoate  (cytosol)

5. pantothenate synthase, EC 6.3.2.1
   beta-alanine + ATP + (R)-Pantoate → AMP + H+ + (R)-Pantothenate + Diphosphate  (cytosol)
   Genes: 1122950.3.peg.338

6. Pantothenate Kinase, EC 2.7.1.33
   ATP + (R)-Pantothenate → D-4-Phosphopantothenate + ADP + H+  (cytosol)
   Genes: 1122950.3.peg.352

7. Phosphopantothenate-Cysteine Ligase, EC 6.3.2, 6.3.2.5
   D-4-Phosphopantothenate + ATP + L-cysteine → N-((R)-4-Phosphopantothenoyl)-L-cysteine + AMP + H+ + Diphosphate  (cytosol)
   Genes: 1122950.3.peg.1099

8. Phosphopantothenoylcysteine Decarboxylase, EC 4.1.1.36
   N-((R)-4-Phosphopantothenoyl)-L-cysteine + H+ → CO2 + Pantetheine 4-phosphate  (cytosol)
   Genes: 1122950.3.peg.1099

9. Phosphopantetheine Adenylyltransferase (Ec 2.7.7.3)
   ATP + H+ + Pantetheine 4-phosphate → Dephospho-CoA + Diphosphate  (cytosol)
   Genes: 1122950.3.peg.443 or 1122950.3.peg.499

10. Dephospho Coenzyme A Kinase, EC 2.7.1.24
   ATP + Dephospho-CoA → ADP + CoA + H+  (cytosol)
   Genes: 1122950.3.peg.1110

11. (R)-4-Phosphopantothenate:L-Cysteine Ligase Ec:6.3.2.5
   D-4-Phosphopantothenate + CTP + L-cysteine → N-((R)-4-Phosphopantothenoyl)-L-cysteine + CMP + H+ + Diphosphate  (cytosol)
   Genes: g.29656.CDS.1602